Exchange and demand reactions in Alkalilimnicola ehrlichii MLHE-1
Subsystem of KBase model GCF_000014785.1, a genome-scale metabolic model of Alkalilimnicola ehrlichii MLHE-1. It holds 78 reactions.

Boundary reactions, extracellular space, leaves the system: CO2; Gly-Gln; Butyro-betaine; Succinate; Vitamin B12r; Fumarate; Gly-Tyr; Gly-Phe; ARSENOBETAINE; ala-L-asp-L; BET; Gly-Cys; ala-L-glu-L; Gly-Leu; Nitrate; Salicin; Sorbitol; Dulcose; D-Mannose; Hg2+; gly-glu-L; D-Mannitol; Sucrose; met-L-ala-L; L-Lactate; Maltose; ocdca; Nitrite; Ala-His; Palmitate; Ursin; Gly-Met; D-Galactonate; Choline; Cys-Gly; H2S2O3; ala-L-Thr-L; 4-Hydroxy-benzylalcohol; crotonobetaine; L-Glutamine; Fe(III)dicitrate; Ala-Gln; Cd2+; Cbl; L-alanylglycine; Myristic acid; Ala-Leu; gly-pro-L; gly-asn-L; GLUM; PPi; gly-asp-L; Pb; Citrate; N-Acetyl-D-glucosamine; TRHL; Vitamin B12; D-Fructose.
Boundary reactions, extracellular space, both ways: Co2+; Zn2+; Mg; Cl-; Mn2+; fe3; D-Glucose; NH3; Na+; Phosphate; Ca2+; K+; O2; H+; H2O; Cu2+; Sulfate.
Boundary reactions, cytosol, leaves the system: glycogen(n-1); S-Adenosyl-4-methylthio-2-oxobutanoate; Biomass.